Path2Models BMID000000140279: Valine, leucine and isoleucine biosynthesis
Organism: Mycobacterium bovis BCG str. Mexico
24 reactions and 26 genes.
The model assigns no subsystems; reactions are grouped by the KEGG pathway of their KEGG reaction, so a group may be only a fragment of its pathway. Arrows are two-way because the pipeline did not curate directions.

reaction | equation | compartment | EC | gene rule | PMID
R03898 | H2O + citraconate(2-) <-> D-erythro-3-methylmalate(2-) | intracellular | 4.2.1.35 | BCGMEX_3004c or BCGMEX_3005c | -
(2R,3S)-3-methylmalate:NAD+ oxidoreductase | NADH(2-) + CO(2) + 2-oxobutanoate <-> D-erythro-3-methylmalate(2-) + NAD(+) | intracellular | 1.1.1.85, 1.1.1.n5 | BCGMEX_3012c | -
3-Isopropylmalate:NAD+ oxidoreductase | H(+) + NADH(2-) + (2S)-2-isopropyl-3-oxosuccinate(2-) <-> NAD(+) + (2R,3S)-3-isopropylmalate(2-) | intracellular | 1.1.1.85 | BCGMEX_3012c | -
3-Isopropylmalate hydro-lyase | (2R,3S)-3-isopropylmalate(2-) <-> 2-isopropylmaleate(2-) + H2O | intracellular | 4.2.1.33 | BCGMEX_3004c or BCGMEX_3005c or MetaCyc_GJXR_3042_MONOMER or MetaCyc_GJXR_3043_MONOMER | -
2-Isopropylmalate hydro-lyase | (2S)-2-isopropylmalate(2-) <-> 2-isopropylmaleate(2-) + H2O | intracellular | 4.2.1.33 | BCGMEX_3004c or BCGMEX_3005c or MetaCyc_GJXR_3042_MONOMER or MetaCyc_GJXR_3043_MONOMER | -
L-leucine:NAD+ oxidoreductase (deaminating) | H(+) + NADH(2-) + NH4(+) + 4-methyl-2-oxopentanoate <-> L-leucine zwitterion + H2O + NAD(+) | intracellular | 1.4.1.9 | BCGMEX_2213c | -
L-Leucine:2-oxoglutarate aminotransferase | 4-methyl-2-oxopentanoate + L-glutamate <-> L-leucine zwitterion + 2-oxoglutarate | intracellular | 2.6.1.42, 2.6.1.6, 2.6.1.67 | BCGMEX_2213c or MetaCyc_GJXR_2238_MONOMER | -
L-Valine:2-oxoglutarate aminotransferase | 3-methyl-2-oxobutanoate + L-glutamate <-> L-valine zwitterion + 2-oxoglutarate | intracellular | 2.6.1.42, 2.6.1.6 | BCGMEX_2213c or BCGMEX_0346c or MetaCyc_GJXR_2238_MONOMER | -
L-Isoleucine:2-oxoglutarate aminotransferase | 2-oxoglutarate + L-isoleucine zwitterion <-> (S)-3-methyl-2-oxovalerate + L-glutamate | intracellular | 2.6.1.42, 2.6.1.67 | BCGMEX_2213c or MetaCyc_GJXR_2238_MONOMER | -
(R)-2,3-Dihydroxy-3-methylpentanoate hydro-lyase | H2O + (S)-3-methyl-2-oxovalerate <-> (2R,3R)-2,3-dihydroxy-3-methylpentanoate | intracellular | 4.2.1.9 | BCGMEX_0195c or MetaCyc_GJXR_198_MONOMER | -
(R)-2,3-Dihydroxy-3-methylpentanoate:NADP+ oxidoreductase (isomerizing) | H(+) + (R)-3-hydroxy-3-methyl-2-oxopentanoate + NADPH <-> (2R,3R)-2,3-dihydroxy-3-methylpentanoate + NADP(+) | intracellular | 1.1.1.86 | BCGMEX_3019c | -
(R)-2,3-Dihydroxy-3-methylbutanoate:NADP+ oxidoreductase (isomerizing) | H(+) + 3-hydroxy-3-methyl-2-oxobutanoate + NADPH <-> NADP(+) + 2,3-dihydroxy-3-methylbutanoate | intracellular | 1.1.1.86 | BCGMEX_3019c | -
2,3-Dihydroxy-3-methylbutanoate hydro-lyase | 2,3-dihydroxy-3-methylbutanoate <-> H2O + 3-methyl-2-oxobutanoate | intracellular | 4.2.1.9 | BCGMEX_0195c or MetaCyc_GJXR_198_MONOMER | -
acetyl-CoA:3-methyl-2-oxobutanoate C-acetyltransferase (thioester-hydrolysing, carboxymethyl-forming) | H2O + acetyl-CoA(4-) + 3-methyl-2-oxobutanoate <-> H(+) + CoA + (2S)-2-isopropylmalate(2-) | intracellular | 2.3.3.13, 4.1.3.12 | BCGMEX_3771 or MetaCyc_GJXR_3816_MONOMER | -
L-Valine:pyruvate aminotransferase | 3-methyl-2-oxobutanoate + L-alanine zwitterion <-> L-valine zwitterion + pyruvate | intracellular | 2.6.1.66 | BCGMEX_0346c or BCGMEX_2213c | -
pyruvate:2-oxobutanoate acetaldehydetransferase (decarboxylating) | H(+) + 2-oxobutanoate + pyruvate <-> (S)-2-hydroxy-2-ethyl-3-oxobutanoate + CO(2) | intracellular | 2.2.1.6, 4.1.3.18 | BCGMEX_1836 or BCGMEX_3020c or BCGMEX_3021c or BCGMEX_3533c or BCGMEX_3571c or MetaCyc_GJXR_1860_MONOMER or MetaCyc_GJXR_3060_MONOMER or MetaCyc_GJXR_3061_MONOMER or MetaCyc_GJXR_3576_MONOMER or MetaCyc_GJXR_3614_MONOMER | -
(S)-2-Aceto-2-hydroxybutanoate:NADP+ oxidoreductase (isomerizing) | (S)-2-hydroxy-2-ethyl-3-oxobutanoate <-> (R)-3-hydroxy-3-methyl-2-oxopentanoate | intracellular | 1.1.1.86, 5.4.99.3 | BCGMEX_3019c | -
pyruvate:pyruvate acetaldehydetransferase (decarboxylating) | H(+) + 2 pyruvate <-> CO(2) + 2-acetyllactate | intracellular | 2.2.1.6, 4.1.3.18 | BCGMEX_1836 or BCGMEX_3020c or BCGMEX_3021c or BCGMEX_3533c or BCGMEX_3571c or MetaCyc_GJXR_1860_MONOMER or MetaCyc_GJXR_3060_MONOMER or MetaCyc_GJXR_3061_MONOMER or MetaCyc_GJXR_3576_MONOMER or MetaCyc_GJXR_3614_MONOMER | -
2-Acetolactate methylmutase | 3-hydroxy-3-methyl-2-oxobutanoate <-> 2-acetyllactate | intracellular | 1.1.1.86, 5.4.99.3 | BCGMEX_3019c | -
R01652 | H(+) + (2S)-2-isopropyl-3-oxosuccinate(2-) <-> CO(2) + 4-methyl-2-oxopentanoate | intracellular | 1.1.1.85 | BCGMEX_3012c | -
L-Valine:NAD+ oxidoreductase(deaminating) | H(+) + NADH(2-) + NH4(+) + 3-methyl-2-oxobutanoate <-> L-valine zwitterion + H2O + NAD(+) | intracellular | 1.4.1.23, 1.4.1.9 | BCGMEX_0346c or BCGMEX_2213c | -
L-Isoleucine:NAD+ oxidoreductase(deaminating) | H2O + L-isoleucine zwitterion + NAD(+) <-> H(+) + NADH(2-) + NH4(+) + (S)-3-methyl-2-oxovalerate | intracellular | 1.4.1.9 | BCGMEX_2213c | -
L-threonine ammonia-lyase (2-oxobutanoate-forming) | NH4(+) + 2-oxobutanoate <-> L-threonine zwitterion | intracellular | 4.3.1.19 | BCGMEX_1583 or MetaCyc_GJXR_74_MONOMER or MetaCyc_GJXR_1605_MONOMER | -
(R)-2-Methylmalate hydro-lyase | H2O + citraconate(2-) <-> D-citramalate(2-) | intracellular | 4.2.1.35 | BCGMEX_3004c or BCGMEX_3005c | -